even iso-branched-chain fatty acid biosynthesis in an organism or community that the file does not name
Subsystem of filtered-Reactions.tbl (DriesClose/Validation-PaRMMoSaHN), a genome-scale metabolic model of an organism or community that the file does not name. It holds 33 reactions and 6 genes.

1. L-Leucine:2-oxoglutarate aminotransferase, EC 2.6.1.42
   2-Oxoglutarate + L-Leucine ⇌ L-Glutamate + 4MOP  (cytosol)
   Genes: OCPOBL_25670

2. L-Valine:2-oxoglutarate aminotransferase, EC 2.6.1.42
   2-Oxoglutarate + L-Valine ⇌ L-Glutamate + 3-Methyl-2-oxobutanoate  (cytosol)
   Genes: OCPOBL_25670

3. L-Isoleucine:2-oxoglutarate aminotransferase, EC 2.6.1.42
   2-Oxoglutarate + L-Isoleucine ⇌ L-Glutamate + 3MOP  (cytosol)
   Genes: OCPOBL_25670

4. (S)-3-methyl-2-oxopentanoate:NAD+ 2-oxidoreductase (CoA-methylbutanoylating), EC 1.2.1.25
   NAD + CoA + 3MOP → CO2 + NADH + 2-Methylbutyryl-CoA  (cytosol)
   Genes: OCPOBL_27255

5. 3-methyl-2-oxobutanoate:NAD+ oxidoreductase (CoA-mehtylpropanoylating), EC 1.2.1.25
   NAD + CoA + 3-Methyl-2-oxobutanoate → CO2 + NADH + Isobutyryl-CoA  (cytosol)
   Genes: OCPOBL_27255

6. 4-methyl-2-oxopentanoate:NAD+ oxidoreductase (CoA-mehtylpropanoylating), EC 1.2.1.25
   NAD + CoA + 4MOP → CO2 + NADH + Isovaleryl-CoA  (cytosol)
   Genes: OCPOBL_27255

7. Butyryl-[acyl-carrier protein]:malonyl-CoA C-acyltransferase(decarboxylating, oxoacyl- and enoyl-reducing), EC 2.3.1.86
   H+ + NADH + But-2-enoyl-[acyl-carrier protein] → NAD + Butyryl-ACP  (cytosol)
   Genes: OCPOBL_03320 or OCPOBL_08960

8. butyryl-[acyl-carrier protein]:malonyl-[acyl-carrier-protein] C-acyltransferase (decarboxylating), EC 2.3.1.179, 2.3.1.41
   H+ + Butyryl-ACP + Malonyl-acyl-carrierprotein- → CO2 + 3-Oxohexanoyl-[acp] + ACP  (cytosol)
   Genes: OCPOBL_03320 or OCPOBL_03330 or OCPOBL_08960 or OCPOBL_12785

9. Tetradecanoyl-[acyl-carrier protein]:malonyl-CoA C-acyltransferase(decarboxylating, oxoacyl- and enoyl-reducing), EC 2.3.1.86
   H+ + NADH + (2E)-Tetradecenoyl-[acp] → NAD + Myristoyl-ACP  (cytosol)
   Genes: OCPOBL_03320 or OCPOBL_08960

10. Tetradecanoyl-[acyl-carrier protein]:malonyl-[acyl-carrier-protein] C-acyltransferase (decarboxylating), EC 2.3.1.179, 2.3.1.41
   H+ + Myristoyl-ACP + Malonyl-acyl-carrierprotein- → CO2 + 3-oxohexadecanoyl-acp + ACP  (cytosol)
   Genes: OCPOBL_03320 or OCPOBL_03330 or OCPOBL_08960 or OCPOBL_12785

11. Dodecanoyl-[acyl-carrier protein]:malonyl-CoA C-acyltransferase(decarboxylating, oxoacyl- and enoyl-reducing), EC 2.3.1.86
   H+ + NADH + (2E)-Dodecenoyl-[acp] → NAD + Dodecanoyl-ACP  (cytosol)
   Genes: OCPOBL_03320 or OCPOBL_08960

12. dodecanoyl-[acyl-carrier-protein]:malonyl-[acyl-carrier-protein] C-acyltransferase (decarboxylating), EC 2.3.1.179, 2.3.1.41
   H+ + Dodecanoyl-ACP + Malonyl-acyl-carrierprotein- → CO2 + 3-oxotetradecanoyl-acp + ACP  (cytosol)
   Genes: OCPOBL_03320 or OCPOBL_03330 or OCPOBL_08960 or OCPOBL_12785

13. Octanoyl-[acyl-carrier protein]:malonyl-CoA C-acyltransferase(decarboxylating, oxoacyl- and enoyl-reducing), EC 2.3.1.86
   H+ + NADH + (2E)-Octenoyl-[acp] → NAD + Octanoyl-ACP  (cytosol)
   Genes: OCPOBL_03320 or OCPOBL_08960

14. Octanoyl-[acyl-carrier protein]:malonyl-[acyl-carrier-protein] C-acyltransferase (decarboxylating), EC 2.3.1.179, 2.3.1.41
   H+ + Octanoyl-ACP + Malonyl-acyl-carrierprotein- → CO2 + 3-oxodecanoyl-acp + ACP  (cytosol)
   Genes: OCPOBL_03320 or OCPOBL_03330 or OCPOBL_08960 or OCPOBL_12785

15. Hexanoyl-[acyl-carrier protein]:malonyl-CoA C-acyltransferase(decarboxylating, oxoacyl- and enoyl-reducing), EC 2.3.1.86
   H+ + NADH + (2E)-Hexenoyl-[acp] → NAD + Hexanoyl-ACP  (cytosol)
   Genes: OCPOBL_03320 or OCPOBL_08960

16. hexanoyl-[acyl-carrier protein]:malonyl-[acyl-carrier-protein] C-acyltransferase (decarboxylating), EC 2.3.1.179, 2.3.1.41
   H+ + Hexanoyl-ACP + Malonyl-acyl-carrierprotein- → CO2 + 3-oxooctanoyl-acp + ACP  (cytosol)
   Genes: OCPOBL_03320 or OCPOBL_03330 or OCPOBL_08960 or OCPOBL_12785

17. Decanoyl-[acyl-carrier protein]:malonyl-CoA C-acyltransferase(decarboxylating, oxoacyl- and enoyl-reducing), EC 2.3.1.86
   H+ + NADH + (2E)-Decenoyl-[acp] → NAD + Decanoyl-ACP  (cytosol)
   Genes: OCPOBL_03320 or OCPOBL_08960

18. Decanoyl-[acyl-carrier protein]:malonyl-[acyl-carrier-protein] C-acyltransferase (decarboxylating), EC 2.3.1.179, 2.3.1.41
   H+ + Decanoyl-ACP + Malonyl-acyl-carrierprotein- → CO2 + 3-oxododecanoyl-acp + ACP  (cytosol)
   Genes: OCPOBL_03320 or OCPOBL_03330 or OCPOBL_08960 or OCPOBL_12785

19. Hexadecanoyl-[acyl-carrier protein]:malonyl-CoA C-acyltransferase(decarboxylating, oxoacyl- and enoyl-reducing), EC 2.3.1.86
   H+ + NADH + (2E)-Hexadecenoyl-[acp] → NAD + hexadecanoyl-acp  (cytosol)
   Genes: OCPOBL_03320 or OCPOBL_08960

20. Acyl-[acyl-carrier-protein]:malonyl-[acyl-carrier-protein] C-acyltransferase (decarboxylating), EC 2.3.1.179, 2.3.1.41
   H+ + Malonyl-acyl-carrierprotein- + Acetyl-ACP → CO2 + Acetoacetyl-ACP + ACP  (cytosol)
   Genes: OCPOBL_03320 or OCPOBL_03330 or OCPOBL_08960 or OCPOBL_12785

21. Tetradecanoyl-[acyl-carrier protein]:malonyl-CoA C-acyltransferase(decarboxylating, oxoacyl- and enoyl-reducing and thioester-hydrolysing), EC 2.3.1.86, 2.3.1.85
   H+ + NADPH + (2E)-Tetradecenoyl-[acp] → NADP + Myristoyl-ACP  (cytosol)
   Genes: OCPOBL_03320 or OCPOBL_08960

22. Octanoyl-[acyl-carrier protein]:malonyl-CoA C-acyltransferase(decarboxylating, oxoacyl- and enoyl-reducing and thioester-hydrolysing), EC 2.3.1.86, 2.3.1.85
   H+ + NADPH + (2E)-Octenoyl-[acp] → NADP + Octanoyl-ACP  (cytosol)
   Genes: OCPOBL_03320 or OCPOBL_08960

23. Hexadecanoyl-[acyl-carrier protein:malonyl-CoA C-acyltransferase(decarboxylating, oxoacyl- and enoyl-reducing and thioester-hydrolysing), EC 2.3.1.86, 2.3.1.85
   H+ + NADPH + (2E)-Hexadecenoyl-[acp] → NADP + hexadecanoyl-acp  (cytosol)
   Genes: OCPOBL_03320 or OCPOBL_08960

24. Dodecanoyl-[acyl-carrier protein]: malonyl-CoA C-acyltransferase(decarboxylating, oxoacyl- and enoyl-reducing and thioester-hydrolysing), EC 2.3.1.86, 2.3.1.85
   H+ + NADPH + (2E)-Dodecenoyl-[acp] → NADP + Dodecanoyl-ACP  (cytosol)
   Genes: OCPOBL_03320 or OCPOBL_08960

25. Decanoyl-[acyl-carrier protein]:malonyl-CoA C-acyltransferase(decarboxylating, oxoacyl- and enoyl-reducing and thioester-hydrolysing), EC 2.3.1.86, 2.3.1.85
   H+ + NADPH + (2E)-Decenoyl-[acp] → NADP + Decanoyl-ACP  (cytosol)
   Genes: OCPOBL_03320 or OCPOBL_08960

26. Hexanoyl-[acyl-carrier protein]:oxoacyl- and enoyl-reducing and thioester-hydrolysing), EC 2.3.1.86, 2.3.1.85
   H+ + NADPH + (2E)-Hexenoyl-[acp] → NADP + Hexanoyl-ACP  (cytosol)
   Genes: OCPOBL_03320 or OCPOBL_08960

27. acyl-[acyl-carrier-protein]:NAD+ oxidoreductase, EC 1.3.1.9
   H+ + NADH + trans-2,3-Dehydroacyl-[acyl-carrier protein] → NAD + Acyl-[acyl-carrier protein]  (cytosol)

28. rxn07579, EC 1.3.1.9
   H+ + NADH + (2E)-Octadecenoyl-[acp] → NAD + Stearoyl-[acyl-carrier protein]  (cytosol)

29. enoyl-[acyl-carrier-protein] reductase (NADH) (n-C12:1), EC 1.3.1.9
   H+ + NADH + trans-3-cis-5-dodecenoyl-[acyl-carrier protein] ⇌ NAD + cis-dodec-5-enoyl-[acyl-carrier protein]  (cytosol)

30. enoyl-[acyl-carrier-protein] reductase (NADH) (n-C14:1), EC 1.3.1.9
   H+ + NADH + trans-3-cis-7-myristoleoyl-[acyl-carrier protein] ⇌ NAD + Tetradecenoyl-ACP  (cytosol)

31. trans hexadecenoyl-[acp] reductase, EC 1.3.1.9
   H+ + NADH + (2E)-Hexadecenoyl-[acp] → NAD + Palmitoyl-ACP  (cytosol)

32. enoyl-[acyl-carrier-protein] reductase (NADH) (n-C16:1), EC 1.3.1.9
   H+ + NADH + trans-3-cis-9-palmitoleoyl-[acyl-carrier protein] ⇌ NAD + Hexadecenoyl-ACP  (cytosol)

33. enoyl-[acyl-carrier-protein] reductase (NADH) (n-C18:1), EC 1.3.1.9
   H+ + NADH + trans-3-cis-11-vacceoyl-[acyl-carrier protein] ⇌ NAD + Octadecenoyl-ACP  (cytosol)

Genes: OCPOBL_25670, OCPOBL_27255, OCPOBL_03320, OCPOBL_08960, OCPOBL_03330, OCPOBL_12785